KBase model GCF_000300135.1: Lysine biosynthesis
Organism: Leuconostoc carnosum JB16
7 reactions and 3 genes.
The model file names no subsystems; reactions are grouped by the subsystem or pathway that their identifiers have in BiGG, VMH, KEGG or MetaCyc, so a group may be only a fragment of its pathway.

1. N6-Acetyl-LL-2,6-diaminoheptanedioate amidohydrolase, EC 3.5.1.47
   H2O + N-acetyl-LL-2,6-diaminopimelate <-> Acetate + LL-2,6-Diaminopimelate  (cytosol)
   Genes: C270_RS03100

2. rxn03012, EC 3.5.99.-
   L-2-Amino-6-oxopimelate -> H2O + H+ + tetrahydrodipicolinate  (cytosol)

3. Acetyl-CoA:L-2,3,4,5-tetrahydrodipicolinate N2-acetyltransferase, EC 2.3.1.89
   H2O + Acetyl-CoA + tetrahydrodipicolinate <-> CoA + L-2-Acetamido-6-oxopimelate  (cytosol)
   Genes: C270_RS03095

4. meso-2,6-diaminoheptanedioate carboxy-lyase (L-lysine-forming), EC 4.1.1.20
   H+ + meso-2,6-Diaminopimelate -> CO2 + L-Lysine  (cytosol)
   Genes: C270_RS03090

5. UDP-N-acetylmuramoyl-L-alanyl-D-glutamate:(L)-meso-2,6-diaminoheptanedioate gamma-ligase (ADP-forming), EC 6.3.2.13
   ATP + meso-2,6-Diaminopimelate + UDP-N-acetylmuramoyl-L-alanyl-D-glutamate -> ADP + Phosphate + H+ + UDP-N-acetylmuramoyl-L-alanyl-D-gamma-glutamyl-meso-2-6-diaminopimelate  (cytosol)

6. UDP-N-acetylmuramoyl-L-alanyl-D-glutamyl-meso-2,6-diaminoheptanedioate:D-alanyl-D-alanine ligase(ADP-forming), EC 6.3.2.10, 6.3.2.15
   ATP + Ala-Ala + UDP-N-acetylmuramoyl-L-alanyl-D-gamma-glutamyl-meso-2-6-diaminopimelate -> ADP + Phosphate + H+ + UDP-N-acetylmuramoyl-L-alanyl-D-glutamyl-6-carboxy-L-lysyl-D-alanyl- D-alanine  (cytosol)

7. 2,3,4,5-Tetrahydrodipicolinate:NADP+ oxidoreductase, EC 1.3.1.26
   NADPH + H+ + Dihydrodipicolinate -> NADP + tetrahydrodipicolinate  (cytosol)